Lactobacillus sp. HMSC24D01 (Tjmoutinho/Lactobacillus): Atrazine degradation
Organism: Lactobacillus sp. HMSC24D01
4 reactions and 3 genes.
The model file names no subsystems; reactions are grouped by the subsystem or pathway that their identifiers have in BiGG, VMH, KEGG or MetaCyc, so a group may be only a fragment of its pathway.

1. rxn04779 (rxn04779_c), EC 3.5.4.-
   H2O + H+ + Cyromazine <=> NH3 + N-Cyclopropylammeline  (cytosol)
   Genes: 1581062_._3_._peg_._387

2. rxn04780 (rxn04780_c), EC 3.5.4.-
   H2O + H+ + N-Cyclopropylammeline <=> NH3 + N-Cyclopropylammelide  (cytosol)
   Genes: 1581062_._3_._peg_._387

3. rxn04781 (rxn04781_c), EC 3.5.4.-
   H2O + H+ + N-Cyclopropylammelide <=> Cyanuric acid + Cyclopropylamine  (cytosol)
   Genes: 1581062_._3_._peg_._387

4. biuret amidohydrolase (rxn03849_c), EC 3.5.1.84
   H2O + Biuret <=> NH3 + Allophanate  (cytosol)
   Genes: 1581062_._3_._peg_._397 or 1581062_._3_._peg_._884

Genes: 1581062_._3_._peg_._387, 1581062_._3_._peg_._397, 1581062_._3_._peg_._884